Inositol phosphate metabolism in Staphylococcus aureus subsp aureus CIG2018
Subsystem of AGORA2 Staphylococcus aureus subsp aureus CIG2018, a genome-scale metabolic model of Staphylococcus aureus subsp aureus CIG2018, version 2.01. It holds 3 reactions and 1 gene.

1. Myo-Inositol 1-Phosphatase, EC 3.1.3.25
   H2O + 1D-myo-inositol 1-phosphate(2-) => myo-inositol + phosphate  (cytosol)
   Genes: DH52_RS10885

2. Myo-Inositol 3-Phosphatase, EC 3.1.3.25
   H2O + 1D-myo-inositol 3-phosphate(2-) => myo-inositol + phosphate  (cytosol)
   Genes: DH52_RS10885

3. Myo-Inositol 4-Phosphatase, EC 3.1.3.25
   H2O + 1D-myo-inositol 4-phosphate(2-) => myo-inositol + phosphate  (cytosol)
   Genes: DH52_RS10885